One subsystem of Path2Models BMID000000141365, a genome-scale metabolic model of Marinomonas posidonica (strain CECT 7376 / NCIMB 14433 / IVIA-Po-181): 15 reactions and 25 genes.
The model assigns no subsystems; reactions are grouped by the KEGG pathway of their KEGG reaction, so a group may be only a fragment of its pathway. Arrows are two-way because the pipeline did not curate directions.

reaction | equation | compartment | EC | gene rule | PMID
D-glyceraldehyde-3-phosphate aldose-ketose-isomerase | glycerone phosphate ⇌ D-glyceraldehyde 3-phosphate | intracellular | 5.3.1.1 | Mar181_2848 or MetaCyc_GI6N_2939_MONOMER | -
myo-Inositol-hexakisphosphate 3-phosphohydrolase | H2O + 1D-myo-inositol hexakisphosphate ⇌ 1D-myo-inositol 1,2,4,5,6-pentakisphosphate(10-) + phosphate | intracellular | 3.1.3.62, 3.1.3.8 | Mar181_0079 or MetaCyc_GI6N_79_MONOMER | -
1D-myo-Inositol 4-phosphate phosphohydrolase | H2O + 1D-myo-inositol 4-phosphate(2-) ⇌ myo-inositol + phosphate | intracellular | 3.1.3.25 | Mar181_0590 or Mar181_0749 or Mar181_0888 or Mar181_3282 | -
1D-myo-Inositol 3-phosphate phosphohydrolase | H2O + 1D-myo-inositol 3-phosphate(2-) ⇌ myo-inositol + phosphate | intracellular | 3.1.3.25 | Mar181_0590 or Mar181_0749 or Mar181_0888 or Mar181_3282 or MetaCyc_GI6N_604_MONOMER or MetaCyc_GI6N_919_MONOMER or MetaCyc_GI6N_1052_MONOMER or MetaCyc_GI6N_3378_MONOMER or MetaCyc_GI6N_3379_MONOMER | -
myo-Inositol:NAD+ 2-oxidoreductase | H(+) + NADH(2-) + 2,4,6/3,5-pentahydroxycyclohexanone ⇌ myo-inositol + NAD(+) | intracellular | 1.1.1.18 | Mar181_2177 | -
1D-myo-Inositol 1-phosphate phosphohydrolase | H2O + 1D-myo-inositol 1-phosphate(2-) ⇌ myo-inositol + phosphate | intracellular | 3.1.3.25 | Mar181_0590 or Mar181_0749 or Mar181_0888 or Mar181_3282 or MetaCyc_GI6N_604_MONOMER or MetaCyc_GI6N_919_MONOMER or MetaCyc_GI6N_1052_MONOMER or MetaCyc_GI6N_3378_MONOMER or MetaCyc_GI6N_3379_MONOMER or MetaCyc_GI6N_780_MONOMER | -
3-Oxopropanoate:NAD+ oxidoreductase (decarboxylating, CoA-acetylating) | CoA + 3-oxopropanoate + NAD(+) ⇌ NADH(2-) + CO(2) + acetyl-CoA(4-) | intracellular | 1.2.1.-, 1.2.1.18, 1.2.1.27 | Mar181_0286 or Mar181_0529 or Mar181_0640 or MetaCyc_GI6N_654_MONOMER | -
3-Oxopropanoate:NADP+ oxidoreductase (decarboxylating, CoA-acetylating) | CO(2) + acetyl-CoA(4-) + NADPH ⇌ CoA + 3-oxopropanoate + NADP(+) | intracellular | 1.2.1.-, 1.2.1.18 | Mar181_0286 or Mar181_0529 or Mar181_0640 | -
2-Deoxy-5-keto-D-gluconic acid 6-phosphate Dihydroxyacetone phosphate-lyase | 3-oxopropanoate + glycerone phosphate ⇌ 6-phosphonato-5-dehydro-2-deoxy-D-gluconate(3-) | intracellular | 4.1.2.13, 4.1.2.29 | MetaCyc_GI6N_3509_MONOMER | -
ATP:5-dehydro-2-deoxy-D-gluconate 6-phosphotransferase | H(+) + 6-phosphonato-5-dehydro-2-deoxy-D-gluconate(3-) + ADP ⇌ 5-dehydro-2-deoxy-D-gluconate + ATP | intracellular | 2.7.1.92 | Mar181_2181 or MetaCyc_GI6N_2259_MONOMER | -
5-Deoxy-glucuranate isomerase | 5-dehydro-2-deoxy-D-gluconate ⇌ 5-deoxy-D-glucuronate | intracellular | 5.3.1.-, 5.3.1.n1 | Mar181_2178 | -
3D-(3,5/4)-Trihydroxycyclohexane-1,2-dione acylhydrolase (decyclizing) | H(+) + 3D-3,5/4-trihydroxycyclohexane-1,2-dione + H2O ⇌ H(+) + 5-deoxy-D-glucuronate | intracellular | 3.7.1.-, 3.7.1.n2 | Mar181_2180 | -
D-chiro-inositol:NAD+ oxidoreductase | H(+) + NADH(2-) + 2D-2,3,5/4,6-pentahydroxycyclohexanone ⇌ 1D-chiro-inositol + NAD(+) | intracellular | 1.1.1.18, 1.1.1.n6 | Mar181_2177 | -
2,4,6/3,5-Pentahydroxycyclohexanone hydro-lyase | H(+) + 3D-3,5/4-trihydroxycyclohexane-1,2-dione + H2O ⇌ 2,4,6/3,5-pentahydroxycyclohexanone | intracellular | 4.2.1.44 | Mar181_2179 | -
1D-myo-inositol-3-phosphate lyase (isomerizing) | beta-D-glucose 6-phosphate(2-) ⇌ 1D-myo-inositol 3-phosphate(2-) | intracellular | 5.5.1.4 | - | -

Subsystem: Inositol phosphate metabolism